Path2Models BMID000000142105: Xylene degradation
Organism: Acidovorax sp. KKS102
7 reactions and 6 genes.
The model assigns no subsystems; reactions are grouped by the KEGG pathway of their KEGG reaction, so a group may be only a fragment of its pathway. Arrows are two-way because the pipeline did not curate directions.

- H2O + 2-Hydroxy-2,4-pentadienoate <-> 4-hydroxy-2-oxopentanoate in the intracellular. R02601 (EC 4.2.1.-, 4.2.1.80), encoded by C380_15905.
- pyruvate + acetaldehyde <-> 4-hydroxy-2-oxopentanoate in the intracellular. 4-hydroxy-2-oxopentanoate pyruvate-lyase (acetaldehyde-forming) (EC 4.1.3.39), encoded by C380_15915.
- H(+) + NADH(2-) + acetyl-CoA(4-) <-> CoA + acetaldehyde + NAD(+) in the intracellular. acetaldehyde:NAD+ oxidoreductase (CoA-acetylating) (EC 1.2.1.10), encoded by C380_15910.
- H(+) + NADH(2-) + dioxygen + p-cumate <-> cis-5,6-dihydroxy-4-isopropylcyclohexa-1,3-dienecarboxylate + NAD(+) in the intracellular. R05247 (EC 1.13.11.-, 1.14.12.-), encoded by C380_09990 or C380_15935.
- 2-Hydroxy-cis-hex-2,4-dienoate + H2O <-> 4-hydroxy-2-oxohexanoate in the intracellular. R05297 (EC 4.2.1.132, 4.2.1.80), encoded by C380_15905.
- pyruvate + propanal <-> 4-hydroxy-2-oxohexanoate in the intracellular. R05298 (EC 4.1.3.-, 4.1.3.39), encoded by C380_15915.
- 2-Hydroxy-5-methyl-cis,cis-muconate <-> 5-methyl-2-oxo-3-hexene-1,6-dioate in the intracellular. 2-Hydroxy-5-methyl-cis,cis-muconate 2-Oxo-5-methyl-cis-muconate isomerase (EC 5.3.2.-), encoded by C380_22355.